Pathway: Toluene degradation - Mycobacterium tuberculosis BT1
KEGG pathway mtut00623
Organism: Mycobacterium tuberculosis BT1 (Prokaryotes > Bacteria > Actinomycetota > Mycobacterium)
Derived from the reference map by orthology, which does not show that the pathway is active here.
Class: Metabolism > Xenobiotics biodegradation and metabolism

Reactions
* 3-Chloro-2-methyldienelactone => 3-Chloro-2-methylmaleylacetate. 3-Chloro-2-methyldienelactone + H2O <=> 3-Chloro-2-methylmaleylacetate (R09220, EC 3.1.1.45). Catalysed by carboxymethylenebutenolidase: HKBT1_2169, HKBT1_2910.
* 2-Chloro-5-methyl-cis-dienelactone => 2-Chloro-5-methylmaleylacetate. 2-Chloro-5-methyl-cis-dienelactone + H2O <=> 2-Chloro-5-methylmaleylacetate (R09222, EC 3.1.1.45). Catalysed by carboxymethylenebutenolidase: HKBT1_2169, HKBT1_2910.
